One subsystem of ZS_bin_12_pep (JianfengLiu1/Biohydrogen_GEMs_iMeta), a genome-scale metabolic model of an organism or community that the file does not name: 6 reactions and 4 genes.
The model file names no subsystems; reactions are grouped by the subsystem or pathway that their identifiers have in BiGG, VMH, KEGG or MetaCyc, so a group may be only a fragment of its pathway.

reaction | equation | compartment | EC | gene rule | PMID
A6PAG | ATP + D-Galactose → ADP + D-Galactose 6-phosphate + H+ | cytosol | - | - | -
CD6P | CTP + D-Fructose 6-phosphate → CDP + D-Fructose 1,6-bisphosphate + H+ | cytosol | - | ZS_bin_12_GM000357 | -
D Fructose 1 phosphate D glyceraldehyde 3 phosphate lyase | D-Fructose 1-phosphate ⇌ Dihydroxyacetone phosphate + D-Glyceraldehyde | cytosol | 4.1.2.13 | ZS_bin_12_GM000557 | -
ID6P | D-Fructose 6-phosphate + ITP → D-Fructose 1,6-bisphosphate + H+ + IDP | cytosol | - | ZS_bin_12_GM000357 | -
Mannose 1 phosphate guanylyltransferase | GTP + H+ + D-Mannose 1-phosphate → GDP-D-mannose + Diphosphate | cytosol | 2.7.7.13 | ZS_bin_12_GM000137 or ZS_bin_12_GM001331 | -
UTP:D-fructose-6-phosphate 1-phosphotransferase EC:2.7.1.11 | D-Fructose 6-phosphate + UTP → D-Fructose 1,6-bisphosphate + H+ + UDP | cytosol | - | ZS_bin_12_GM000357 | -

Genes: ZS_bin_12_GM000357, ZS_bin_12_GM000557, ZS_bin_12_GM000137, ZS_bin_12_GM001331

Subsystem: Fructose and mannose metabolism